A KEGG organism pathway
Organism: Sphaerobacter thermophilus (Prokaryotes > Bacteria > Thermomicrobiota > Sphaerobacter) (part 1 of 2)
Genes are placed on KEGG's reference pathway by orthology. The organism may not use every step.

Reaction sequence 1
(1) Pyruvate <=> (S)-2-Acetolactate. (S)-2-Acetolactate + CO2 <=> 2 Pyruvate (R00226, EC 2.2.1.6). Catalysed by acetolactate synthase I/II/III large subunit: Sthe_0507, Sthe_0797, Sthe_1182, Sthe_1557, Sthe_2054, Sthe_2587, Sthe_3515; acetolactate synthase I/III small subunit: Sthe_1556.
(2) (S)-2-Acetolactate <=> 3-Hydroxy-3-methyl-2-oxobutanoic acid (R05071, EC 1.1.1.86). Catalysed by ketol-acid reductoisomerase: Sthe_1555.
(3) 3-Hydroxy-3-methyl-2-oxobutanoic acid <=> (R)-2,3-Dihydroxy-3-methylbutanoate. (R)-2,3-Dihydroxy-3-methylbutanoate + NADP+ <=> 3-Hydroxy-3-methyl-2-oxobutanoic acid + NADPH + H+ (R04440, EC 1.1.1.86). Catalysed by ketol-acid reductoisomerase: Sthe_1555.
* Alternative to steps 2-3: (S)-2-Acetolactate => (R)-2,3-Dihydroxy-3-methylbutanoate. (R)-2,3-Dihydroxy-3-methylbutanoate + NADP+ <=> (S)-2-Acetolactate + NADPH + H+ (R04439, EC 1.1.1.86). Catalysed by ketol-acid reductoisomerase: Sthe_1555.
(4) (R)-2,3-Dihydroxy-3-methylbutanoate <=> 3-Methyl-2-oxobutanoic acid. (R)-2,3-Dihydroxy-3-methylbutanoate <=> 3-Methyl-2-oxobutanoic acid + H2O (R04441, EC 4.2.1.9). Catalysed by dihydroxy-acid dehydratase: Sthe_1518, Sthe_2717, Sthe_2899.
(5) 3-Methyl-2-oxobutanoic acid <=> L-Valine. L-Valine + 2-Oxoglutarate <=> 3-Methyl-2-oxobutanoic acid + L-Glutamate (R01214, EC 2.6.1.42). Catalysed by branched-chain amino acid aminotransferase: Sthe_0308, Sthe_0386.
(6) New starting compound: 2-Oxobutanoate <=> (S)-2-Aceto-2-hydroxybutanoate. Pyruvate + 2-Oxobutanoate <=> (S)-2-Aceto-2-hydroxybutanoate + CO2 (R08648, EC 2.2.1.6). Catalysed by acetolactate synthase I/II/III large subunit: Sthe_0507, Sthe_0797, Sthe_1182, Sthe_1557, Sthe_2054, Sthe_2587, Sthe_3515; acetolactate synthase I/III small subunit: Sthe_1556.
(7) (S)-2-Aceto-2-hydroxybutanoate <=> (R)-3-Hydroxy-3-methyl-2-oxopentanoate (R05069, EC 1.1.1.86). Catalysed by ketol-acid reductoisomerase: Sthe_1555.
(8) (R)-3-Hydroxy-3-methyl-2-oxopentanoate <=> (R)-2,3-Dihydroxy-3-methylpentanoate. (R)-2,3-Dihydroxy-3-methylpentanoate + NADP+ <=> (R)-3-Hydroxy-3-methyl-2-oxopentanoate + NADPH + H+ (R05068, EC 1.1.1.86). Catalysed by ketol-acid reductoisomerase: Sthe_1555.
(9) (R)-2,3-Dihydroxy-3-methylpentanoate <=> (S)-3-Methyl-2-oxopentanoic acid. (R)-2,3-Dihydroxy-3-methylpentanoate <=> (S)-3-Methyl-2-oxopentanoic acid + H2O (R05070, EC 4.2.1.9). Catalysed by dihydroxy-acid dehydratase: Sthe_1518, Sthe_2717, Sthe_2899.
(10) (S)-3-Methyl-2-oxopentanoic acid <=> L-Isoleucine. L-Isoleucine + 2-Oxoglutarate <=> (S)-3-Methyl-2-oxopentanoic acid + L-Glutamate (R02199, EC 2.6.1.42). Catalysed by branched-chain amino acid aminotransferase: Sthe_0308, Sthe_0386.

Reaction sequence 2
(1) 5-Phospho-alpha-D-ribose 1-diphosphate <=> 1-(5-Phospho-D-ribosyl)-ATP. 1-(5-Phospho-D-ribosyl)-ATP + Diphosphate <=> ATP + 5-Phospho-alpha-D-ribose 1-diphosphate (R01071, EC 2.4.2.17). Catalysed by ATP phosphoribosyltransferase: Sthe_1675.
(2) 1-(5-Phospho-D-ribosyl)-ATP <=> Phosphoribosyl-AMP. 1-(5-Phospho-D-ribosyl)-ATP + H2O <=> Phosphoribosyl-AMP + Diphosphate (R04035, EC 3.6.1.31). Catalysed by phosphoribosyl-AMP cyclohydrolase / phosphoribosyl-ATP pyrophosphohydrolase: Sthe_1869.
(3) Phosphoribosyl-AMP <=> 5-(5-Phospho-D-ribosylaminoformimino)-1-(5-phosphoribosyl)-imidazole-4-carboxamide. Phosphoribosyl-AMP + H2O <=> 5-(5-Phospho-D-ribosylaminoformimino)-1-(5-phosphoribosyl)-imidazole-4-carboxamide (R04037, EC 3.5.4.19). Catalysed by phosphoribosyl-AMP cyclohydrolase / phosphoribosyl-ATP pyrophosphohydrolase: Sthe_1869.
(4) 5-(5-Phospho-D-ribosylaminoformimino)-1-(5-phosphoribosyl)-imidazole-4-carboxamide <=> N-(5'-Phospho-D-1'-ribulosylformimino)-5-amino-1-(5''-phospho-D-ribosyl)-4-imidazolecarboxamide (R04640, EC 5.3.1.16). Catalysed by phosphoribosylformimino-5-aminoimidazole carboxamide ribotide isomerase: Sthe_0920.
(5) N-(5'-Phospho-D-1'-ribulosylformimino)-5-amino-1-(5''-phospho-D-ribosyl)-4-imidazolecarboxamide <=> D-erythro-1-(Imidazol-4-yl)glycerol 3-phosphate. N-(5'-Phospho-D-1'-ribulosylformimino)-5-amino-1-(5''-phospho-D-ribosyl)-4-imidazolecarboxamide + L-Glutamine <=> D-erythro-1-(Imidazol-4-yl)glycerol 3-phosphate + 1-(5'-Phosphoribosyl)-5-amino-4-imidazolecarboxamide + L-Glutamate (R04558, EC 4.3.2.10). Catalysed by imidazole glycerol-phosphate synthase subunit HisF: Sthe_0922; imidazole glycerol-phosphate synthase subunit HisH: Sthe_0919.
(6) D-erythro-1-(Imidazol-4-yl)glycerol 3-phosphate <=> 3-(Imidazol-4-yl)-2-oxopropyl phosphate. D-erythro-1-(Imidazol-4-yl)glycerol 3-phosphate <=> 3-(Imidazol-4-yl)-2-oxopropyl phosphate + H2O (R03457, EC 4.2.1.19). Catalysed by imidazoleglycerol-phosphate dehydratase: Sthe_0433.
(7) 3-(Imidazol-4-yl)-2-oxopropyl phosphate <=> L-Histidinol phosphate. L-Histidinol phosphate + 2-Oxoglutarate <=> 3-(Imidazol-4-yl)-2-oxopropyl phosphate + L-Glutamate (R03243, EC 2.6.1.9). Catalysed by histidinol-phosphate aminotransferase: Sthe_0434.
(8) L-Histidinol phosphate <=> L-Histidinol. L-Histidinol phosphate + H2O <=> L-Histidinol + Orthophosphate (R03013, EC 3.1.3.15). Catalysed by histidinol-phosphatase (PHP family): Sthe_0079.
(9) L-Histidinol <=> L-Histidinal. L-Histidinol + NAD+ <=> L-Histidinal + NADH + H+ (R03012, EC 1.1.1.23). Catalysed by histidinol dehydrogenase: Sthe_1676.
(10) L-Histidinal <=> L-Histidine. L-Histidinal + H2O + NAD+ <=> L-Histidine + NADH + H+ (R01163, EC 1.1.1.23). Catalysed by histidinol dehydrogenase: Sthe_1676.

Reaction sequence 3
(1) GTP <=> 2,5-Diamino-6-(5-phospho-D-ribosylamino)pyrimidin-4(3H)-one. GTP + 4 H2O <=> Formate + 2,5-Diamino-6-(5-phospho-D-ribosylamino)pyrimidin-4(3H)-one + 2 Orthophosphate (R00425, EC 3.5.4.25). Catalysed by GTP cyclohydrolase II: Sthe_3509.
(2) 2,5-Diamino-6-(5-phospho-D-ribosylamino)pyrimidin-4(3H)-one <=> 5-Amino-6-(5'-phosphoribosylamino)uracil. 2,5-Diamino-6-(5-phospho-D-ribosylamino)pyrimidin-4(3H)-one + H2O <=> 5-Amino-6-(5'-phosphoribosylamino)uracil + Ammonia (R03459, EC 3.5.4.26). Catalysed by diaminohydroxyphosphoribosylaminopyrimidine deaminase / 5-amino-6-(5-phosphoribosylamino)uracil reductase: Sthe_1968.
(3) 5-Amino-6-(5'-phosphoribosylamino)uracil <=> 5-Amino-6-(5'-phospho-D-ribitylamino)uracil. 5-Amino-6-(5'-phospho-D-ribitylamino)uracil + NADP+ <=> 5-Amino-6-(5'-phosphoribosylamino)uracil + NADPH + H+ (R03458, EC 1.1.1.193). Catalysed by diaminohydroxyphosphoribosylaminopyrimidine deaminase / 5-amino-6-(5-phosphoribosylamino)uracil reductase: Sthe_1968.
(4) 5-Amino-6-(5'-phospho-D-ribitylamino)uracil <=> 5-Amino-6-(1-D-ribitylamino)uracil. 5-Amino-6-(5'-phospho-D-ribitylamino)uracil + H2O <=> 5-Amino-6-(1-D-ribitylamino)uracil + Orthophosphate (R07280, EC 3.1.3.104). Catalysed by FMN hydrolase / 5-amino-6-(5-phospho-D-ribitylamino)uracil phosphatase: Sthe_0328, Sthe_2320.
(5) New starting compound: D-Ribulose 5-phosphate <=> L-3,4-Dihydroxybutan-2-one 4-phosphate. D-Ribulose 5-phosphate <=> L-3,4-Dihydroxybutan-2-one 4-phosphate + Formate (R07281, EC 4.1.99.12). Catalysed by 3,4-dihydroxy 2-butanone 4-phosphate synthase: Sthe_1970.
(6) 5-Amino-6-(1-D-ribitylamino)uracil + L-3,4-Dihydroxybutan-2-one 4-phosphate <=> 6,7-Dimethyl-8-(D-ribityl)lumazine. 5-Amino-6-(1-D-ribitylamino)uracil + L-3,4-Dihydroxybutan-2-one 4-phosphate <=> 6,7-Dimethyl-8-(D-ribityl)lumazine + 2 H2O + Orthophosphate (R04457, EC 2.5.1.78). Catalysed by 6,7-dimethyl-8-ribityllumazine synthase: Sthe_1971.
(7) 6,7-Dimethyl-8-(D-ribityl)lumazine <=> Riboflavin. 2 6,7-Dimethyl-8-(D-ribityl)lumazine <=> Riboflavin + 5-Amino-6-(1-D-ribitylamino)uracil (R00066, EC 2.5.1.9). Catalysed by riboflavin synthase: Sthe_1969.
(8) Riboflavin <=> FMN. ATP + Riboflavin <=> ADP + FMN (R00549, EC 2.7.1.26). Catalysed by riboflavin kinase / FMN adenylyltransferase: Sthe_1261.
(9) FMN <=> FAD. ATP + FMN <=> Diphosphate + FAD (R00161, EC 2.7.7.2). Catalysed by riboflavin kinase / FMN adenylyltransferase: Sthe_1261.

Reaction sequence 4
(1) D-Glyceraldehyde 3-phosphate + Pyruvate <=> 1-Deoxy-D-xylulose 5-phosphate. Pyruvate + D-Glyceraldehyde 3-phosphate <=> 1-Deoxy-D-xylulose 5-phosphate + CO2 (R05636, EC 2.2.1.7). Catalysed by 1-deoxy-D-xylulose-5-phosphate synthase: Sthe_1863.
(2) 1-Deoxy-D-xylulose 5-phosphate <=> 2-C-Methyl-D-erythritol 4-phosphate. 2-C-Methyl-D-erythritol 4-phosphate + NADP+ <=> 1-Deoxy-D-xylulose 5-phosphate + NADPH + H+ (R05688, EC 1.1.1.267). Catalysed by 1-deoxy-D-xylulose-5-phosphate reductoisomerase: Sthe_1740.
(3) 2-C-Methyl-D-erythritol 4-phosphate <=> 4-(Cytidine 5'-diphospho)-2-C-methyl-D-erythritol. 2-C-Methyl-D-erythritol 4-phosphate + CTP <=> 4-(Cytidine 5'-diphospho)-2-C-methyl-D-erythritol + Diphosphate (R05633, EC 2.7.7.60). Catalysed by 2-C-methyl-D-erythritol 4-phosphate cytidylyltransferase: Sthe_0707.
(4) 4-(Cytidine 5'-diphospho)-2-C-methyl-D-erythritol <=> 2-Phospho-4-(cytidine 5'-diphospho)-2-C-methyl-D-erythritol. 4-(Cytidine 5'-diphospho)-2-C-methyl-D-erythritol + ATP <=> 2-Phospho-4-(cytidine 5'-diphospho)-2-C-methyl-D-erythritol + ADP (R05634, EC 2.7.1.148). Catalysed by 4-diphosphocytidyl-2-C-methyl-D-erythritol kinase: Sthe_0836.
(5) 2-Phospho-4-(cytidine 5'-diphospho)-2-C-methyl-D-erythritol <=> 2-C-Methyl-D-erythritol 2,4-cyclodiphosphate. 2-Phospho-4-(cytidine 5'-diphospho)-2-C-methyl-D-erythritol <=> 2-C-Methyl-D-erythritol 2,4-cyclodiphosphate + CMP (R05637, EC 4.6.1.12). Catalysed by 2-C-methyl-D-erythritol 2,4-cyclodiphosphate synthase: Sthe_0708.
(6) 2-C-Methyl-D-erythritol 2,4-cyclodiphosphate <=> 1-Hydroxy-2-methyl-2-butenyl 4-diphosphate. 2-C-Methyl-D-erythritol 2,4-cyclodiphosphate + 2 Reduced ferredoxin <=> 1-Hydroxy-2-methyl-2-butenyl 4-diphosphate + H2O + 2 Oxidized ferredoxin (R08689, EC 1.17.7.1). Catalysed by (E)-4-hydroxy-3-methylbut-2-enyl-diphosphate synthase: Sthe_0463. Alternatively: 1-Hydroxy-2-methyl-2-butenyl 4-diphosphate + H2O + Oxidized flavodoxin <=> 2-C-Methyl-D-erythritol 2,4-cyclodiphosphate + Reduced flavodoxin (R10859, EC 1.17.7.3). Catalysed by (E)-4-hydroxy-3-methylbut-2-enyl-diphosphate synthase: Sthe_0463.
(7) 1-Hydroxy-2-methyl-2-butenyl 4-diphosphate <=> Isopentenyl diphosphate. 1-Hydroxy-2-methyl-2-butenyl 4-diphosphate + 2 Reduced ferredoxin + 2 H+ <=> Isopentenyl diphosphate + 2 Oxidized ferredoxin + H2O (R05884, EC 1.17.7.4). Catalysed by 4-hydroxy-3-methylbut-2-en-1-yl diphosphate reductase: Sthe_0330.
(8) Isopentenyl diphosphate <=> Dimethylallyl diphosphate (R01123, EC 5.3.3.2). Catalysed by isopentenyl-diphosphate Delta-isomerase: Sthe_2006, Sthe_2981.

Reaction sequence 5
(1) Chorismate <=> Anthranilate. Chorismate + Ammonia <=> Anthranilate + Pyruvate + H2O (R00985, EC 4.1.3.27). Catalysed by anthranilate synthase component I: Sthe_1878; anthranilate synthase component II: Sthe_1877. Alternatively: Chorismate + L-Glutamine <=> Anthranilate + Pyruvate + L-Glutamate (R00986, EC 4.1.3.27). Catalysed by anthranilate synthase component I: Sthe_1878; anthranilate synthase component II: Sthe_1877.
(2) Anthranilate <=> N-(5-Phospho-D-ribosyl)anthranilate. N-(5-Phospho-D-ribosyl)anthranilate + Diphosphate <=> Anthranilate + 5-Phospho-alpha-D-ribose 1-diphosphate (R01073, EC 2.4.2.18). Catalysed by anthranilate phosphoribosyltransferase: Sthe_1876.
(3) N-(5-Phospho-D-ribosyl)anthranilate <=> 1-(2-Carboxyphenylamino)-1-deoxy-D-ribulose 5-phosphate (R03509, EC 5.3.1.24). Catalysed by phosphoribosylanthranilate isomerase: Sthe_1874.
(4) 1-(2-Carboxyphenylamino)-1-deoxy-D-ribulose 5-phosphate <=> Indoleglycerol phosphate. 1-(2-Carboxyphenylamino)-1-deoxy-D-ribulose 5-phosphate <=> Indoleglycerol phosphate + CO2 + H2O (R03508, EC 4.1.1.48). Catalysed by indole-3-glycerol phosphate synthase: Sthe_1875.
(5) Indoleglycerol phosphate <=> L-Tryptophan. L-Serine + Indoleglycerol phosphate <=> L-Tryptophan + D-Glyceraldehyde 3-phosphate + H2O (R02722, EC 4.2.1.20). Catalysed by tryptophan synthase alpha chain: Sthe_1872; tryptophan synthase beta chain: Sthe_1873; tryptophan synthase beta chain: Sthe_2950.

Reaction sequence 6
(1) L-Aspartate <=> 4-Phospho-L-aspartate. ATP + L-Aspartate <=> ADP + 4-Phospho-L-aspartate (R00480, EC 2.7.2.4). Catalysed by aspartate kinase: Sthe_2674.
(2) 4-Phospho-L-aspartate <=> L-Aspartate 4-semialdehyde. L-Aspartate 4-semialdehyde + Orthophosphate + NADP+ <=> 4-Phospho-L-aspartate + NADPH + H+ (R02291, EC 1.2.1.11). Catalysed by aspartate-semialdehyde dehydrogenase: Sthe_1549.
(3) L-Aspartate 4-semialdehyde <=> L-Homoserine. L-Homoserine + NAD+ <=> L-Aspartate 4-semialdehyde + NADH + H+ (R01773, EC 1.1.1.3). Catalysed by homoserine dehydrogenase: Sthe_1548. Alternatively: L-Homoserine + NADP+ <=> L-Aspartate 4-semialdehyde + NADPH + H+ (R01775, EC 1.1.1.3). Catalysed by homoserine dehydrogenase: Sthe_1548.
(4) L-Homoserine <=> O-Phospho-L-homoserine. ATP + L-Homoserine <=> ADP + O-Phospho-L-homoserine (R01771, EC 2.7.1.39). Catalysed by homoserine kinase: Sthe_1458; homoserine kinase type II: Sthe_0668.
(5) O-Phospho-L-homoserine <=> L-Threonine. O-Phospho-L-homoserine + H2O <=> L-Threonine + Orthophosphate (R01466, EC 4.2.3.1). Catalysed by threonine synthase: Sthe_0784, Sthe_1459, Sthe_2122, Sthe_2686, Sthe_3398.

Reaction sequence 7
(1) 3-Methyl-2-oxobutanoic acid + Acetyl-CoA <=> alpha-Isopropylmalate. alpha-Isopropylmalate + CoA <=> Acetyl-CoA + 3-Methyl-2-oxobutanoic acid + H2O (R01213, EC 2.3.3.13). Catalysed by 2-isopropylmalate synthase: Sthe_0763.
(2) alpha-Isopropylmalate <=> (2R,3S)-3-Isopropylmalate. alpha-Isopropylmalate <=> 2-Isopropylmaleate + H2O (R03968, EC 4.2.1.33). Catalysed by 3-isopropylmalate/(R)-2-methylmalate dehydratase large subunit: Sthe_0011, Sthe_0764; 3-isopropylmalate/(R)-2-methylmalate dehydratase small subunit: Sthe_0012, Sthe_0765. Then: (2R,3S)-3-Isopropylmalate <=> 2-Isopropylmaleate + H2O (R04001, EC 4.2.1.33). Catalysed by 3-isopropylmalate/(R)-2-methylmalate dehydratase large subunit: Sthe_0011, Sthe_0764; 3-isopropylmalate/(R)-2-methylmalate dehydratase small subunit: Sthe_0012, Sthe_0765.
(3) (2R,3S)-3-Isopropylmalate => 4-Methyl-2-oxopentanoate. (2R,3S)-3-Isopropylmalate + NAD+ <=> (2S)-2-Isopropyl-3-oxosuccinate + NADH + H+ (R04426, EC 1.1.1.85). Catalysed by 3-isopropylmalate dehydrogenase: Sthe_0766. Then: 4-Methyl-2-oxopentanoate + CO2 <=> (2S)-2-Isopropyl-3-oxosuccinate (R01652). Non-enzymatic.

Reaction sequence 8
(1) D-Glucose 1-phosphate <=> dTDP-glucose. dTTP + D-Glucose 1-phosphate <=> Diphosphate + dTDP-glucose (R02328, EC 2.7.7.24). Catalysed by glucose-1-phosphate thymidylyltransferase: Sthe_2291.
(2) dTDP-glucose <=> dTDP-4-oxo-6-deoxy-D-glucose. dTDP-glucose <=> dTDP-4-oxo-6-deoxy-D-glucose + H2O (R06513, EC 4.2.1.46). Catalysed by dTDP-glucose 4,6-dehydratase: Sthe_0968.
(3) dTDP-4-oxo-6-deoxy-D-glucose <=> dTDP-4-dehydro-beta-L-rhamnose (R06514, EC 5.1.3.13). Catalysed by dTDP-4-dehydrorhamnose 3,5-epimerase: Sthe_0980.
(4) dTDP-4-dehydro-beta-L-rhamnose <=> dTDP-L-rhamnose. dTDP-L-rhamnose + NADP+ <=> dTDP-4-dehydro-beta-L-rhamnose + NADPH + H+ (R02777, EC 1.1.1.133). Catalysed by dTDP-4-dehydrorhamnose reductase: Sthe_1659.

Reaction sequence 9
(1) Dimethylallyl diphosphate + Isopentenyl diphosphate <=> Geranyl diphosphate. Dimethylallyl diphosphate + Isopentenyl diphosphate <=> Diphosphate + Geranyl diphosphate (R01658, EC 2.5.1.1). Catalysed by geranylgeranyl diphosphate synthase, type I: Sthe_1387, Sthe_3407.
(2) Geranyl diphosphate + Isopentenyl diphosphate <=> trans,trans-Farnesyl diphosphate. Geranyl diphosphate + Isopentenyl diphosphate <=> Diphosphate + trans,trans-Farnesyl diphosphate (R02003, EC 2.5.1.10). Catalysed by geranylgeranyl diphosphate synthase, type I: Sthe_1387, Sthe_3407.
(3) trans,trans-Farnesyl diphosphate + Isopentenyl diphosphate <=> Geranylgeranyl diphosphate. trans,trans-Farnesyl diphosphate + Isopentenyl diphosphate <=> Diphosphate + Geranylgeranyl diphosphate (R02061, EC 2.5.1.29). Catalysed by geranylgeranyl diphosphate synthase, type I: Sthe_1387, Sthe_3407.

Reaction sequence 10 (genes listed for only part of it)
(1) L-Glutamate <=> L-Glutamyl-tRNA(Glu). tRNA(Glu) + L-Glutamate + ATP <=> L-Glutamyl-tRNA(Glu) + Diphosphate + AMP (R05578, EC 6.1.1.17). Catalysed by glutamyl-tRNA synthetase: Sthe_2093.
(2) L-Glutamyl-tRNA(Glu) <=> (S)-4-Amino-5-oxopentanoate. L-Glutamyl-tRNA(Glu) + NADPH + H+ <=> (S)-4-Amino-5-oxopentanoate + tRNA(Glu) + NADP+ (R04109, EC 1.2.1.70). Catalysed by glutamyl-tRNA reductase: Sthe_1800.
(3) (S)-4-Amino-5-oxopentanoate <=> 5-Aminolevulinate. 5-Aminolevulinate <=> (S)-4-Amino-5-oxopentanoate (R02272, EC 5.4.3.8). Catalysed by glutamate-1-semialdehyde 2,1-aminomutase: Sthe_0306, Sthe_0848, Sthe_1801, Sthe_1810, Sthe_2663.
(4) 5-Aminolevulinate <=> Porphobilinogen. 2 5-Aminolevulinate <=> Porphobilinogen + 2 H2O (R00036, EC 4.2.1.24). Catalysed by porphobilinogen synthase: Sthe_1802.
(5) Porphobilinogen <=> Hydroxymethylbilane. 4 Porphobilinogen + H2O <=> Hydroxymethylbilane + 4 Ammonia (R00084, EC 2.5.1.61). Catalysed by hydroxymethylbilane synthase: Sthe_1804.
(6) Hydroxymethylbilane <=> Uroporphyrinogen III. Hydroxymethylbilane <=> Uroporphyrinogen III + H2O (R03165, EC 4.2.1.75). Catalysed by uroporphyrinogen-III synthase: Sthe_1803.
(7) Uroporphyrinogen III <=> Coproporphyrinogen III. Uroporphyrinogen III <=> Coproporphyrinogen III + 4 CO2 (R03197, EC 4.1.1.37). Catalysed by uroporphyrinogen decarboxylase: Sthe_2324, Sthe_2461, Sthe_3328.
(8) Coproporphyrinogen III <=> Protoporphyrinogen IX. Reaction R03220 or R06895. No gene is listed for this step.
(9) Protoporphyrinogen IX <=> Protoporphyrin. Protoporphyrinogen IX + 3 Oxygen <=> Protoporphyrin + 3 Hydrogen peroxide (R03222, EC 1.3.3.4). Catalysed by protoporphyrinogen/coproporphyrinogen III oxidase: Sthe_2327. Alternatively: Protoporphyrinogen IX + 3 Quinone <=> Protoporphyrin + 3 Hydroquinone (R09489, EC 1.3.5.3). Catalysed by menaquinone-dependent protoporphyrinogen oxidase: Sthe_2947.
(10) Protoporphyrin <=> Heme. Protoporphyrin + Fe2+ <=> Heme + 2 H+ (R00310, EC 4.98.1.1). Catalysed by protoporphyrin/coproporphyrin ferrochelatase: Sthe_2326.

Reaction sequence 11 (genes listed for only part of it)
(1) Chorismate <=> Isochorismate (R01717, EC 5.4.4.2). Catalysed by menaquinone-specific isochorismate synthase: Sthe_3025.
(2) Isochorismate <=> 2-Succinyl-5-enolpyruvyl-6-hydroxy-3-cyclohexene-1-carboxylate. Isochorismate + 2-Oxoglutarate <=> 2-Succinyl-5-enolpyruvyl-6-hydroxy-3-cyclohexene-1-carboxylate + CO2 (R08165, EC 2.2.1.9). Catalysed by 2-succinyl-5-enolpyruvyl-6-hydroxy-3-cyclohexene-1-carboxylate synthase: Sthe_3024.
(3) 2-Succinyl-5-enolpyruvyl-6-hydroxy-3-cyclohexene-1-carboxylate <=> (1R,6R)-6-Hydroxy-2-succinylcyclohexa-2,4-diene-1-carboxylate. 2-Succinyl-5-enolpyruvyl-6-hydroxy-3-cyclohexene-1-carboxylate <=> (1R,6R)-6-Hydroxy-2-succinylcyclohexa-2,4-diene-1-carboxylate + Pyruvate (R08166, EC 4.2.99.20). Catalysed by 2-succinyl-6-hydroxy-2,4-cyclohexadiene-1-carboxylate synthase: Sthe_3023.
(4) (1R,6R)-6-Hydroxy-2-succinylcyclohexa-2,4-diene-1-carboxylate <=> 2-Succinylbenzoate. 2-Succinylbenzoate + H2O <=> (1R,6R)-6-Hydroxy-2-succinylcyclohexa-2,4-diene-1-carboxylate (R04031, EC 4.2.1.113). Catalysed by o-succinylbenzoate synthase: Sthe_3017.
(5) 2-Succinylbenzoate <=> 2-Succinylbenzoyl-CoA. ATP + 2-Succinylbenzoate + CoA <=> AMP + Diphosphate + 2-Succinylbenzoyl-CoA (R04030, EC 6.2.1.26). Catalysed by o-succinylbenzoate---CoA ligase: Sthe_3015.
(6) 2-Succinylbenzoyl-CoA <=> 1,4-Dihydroxy-2-naphthoyl-CoA. 2-Succinylbenzoyl-CoA <=> 1,4-Dihydroxy-2-naphthoyl-CoA + H2O (R07263, EC 4.1.3.36). Catalysed by naphthoate synthase: Sthe_3019.
(7) 1,4-Dihydroxy-2-naphthoyl-CoA <=> 1,4-Dihydroxy-2-naphthoate. Reaction R07262. No gene is listed for this step.
(8) 1,4-Dihydroxy-2-naphthoate + all-trans-Polyprenyl diphosphate <=> Demethylmenaquinol. all-trans-Polyprenyl diphosphate + 1,4-Dihydroxy-2-naphthoate <=> Demethylmenaquinol + Diphosphate + CO2 (R10757, EC 2.5.1.74). Catalysed by 1,4-dihydroxy-2-naphthoate polyprenyltransferase: Sthe_3018.
(9) Demethylmenaquinol <=> Menaquinol. Demethylmenaquinol + S-Adenosyl-L-methionine <=> Menaquinol + S-Adenosyl-L-homocysteine (R09736, EC 2.1.1.163). Catalysed by demethylmenaquinone methyltransferase / 2-methoxy-6-polyprenyl-1,4-benzoquinol methylase: Sthe_2942.

Reaction sequence 12 (genes listed for only part of it)
(1) Phosphoenolpyruvate + D-Erythrose 4-phosphate <=> 2-Dehydro-3-deoxy-D-arabino-heptonate 7-phosphate. Phosphoenolpyruvate + D-Erythrose 4-phosphate + H2O <=> 2-Dehydro-3-deoxy-D-arabino-heptonate 7-phosphate + Orthophosphate (R01826, EC 2.5.1.54). Catalysed by 3-deoxy-7-phosphoheptulonate synthase: Sthe_0248, Sthe_1870.
(2) 2-Dehydro-3-deoxy-D-arabino-heptonate 7-phosphate <=> 3-Dehydroquinate. 2-Dehydro-3-deoxy-D-arabino-heptonate 7-phosphate <=> 3-Dehydroquinate + Orthophosphate (R03083, EC 4.2.3.4). Catalysed by shikimate kinase / 3-dehydroquinate synthase: Sthe_1116.
(3) 3-Dehydroquinate <=> 3-Dehydroshikimate. 3-Dehydroquinate <=> 3-Dehydroshikimate + H2O (R03084, EC 4.2.1.10). Catalysed by 3-dehydroquinate dehydratase II: Sthe_0793.
(4) 3-Dehydroshikimate <=> Shikimate. Reaction R02413. No gene is listed for this step.
(5) Shikimate <=> Shikimate 3-phosphate. ATP + Shikimate <=> ADP + Shikimate 3-phosphate (R02412, EC 2.7.1.71). Catalysed by shikimate kinase / 3-dehydroquinate synthase: Sthe_1116.
(6) Shikimate 3-phosphate <=> 5-O-(1-Carboxyvinyl)-3-phosphoshikimate. Phosphoenolpyruvate + Shikimate 3-phosphate <=> Orthophosphate + 5-O-(1-Carboxyvinyl)-3-phosphoshikimate (R03460, EC 2.5.1.19). Catalysed by 3-phosphoshikimate 1-carboxyvinyltransferase: Sthe_0979.
(7) 5-O-(1-Carboxyvinyl)-3-phosphoshikimate <=> Chorismate. 5-O-(1-Carboxyvinyl)-3-phosphoshikimate <=> Chorismate + Orthophosphate (R01714, EC 4.2.3.5). Catalysed by chorismate synthase: Sthe_0978.

Reaction sequence 13 (genes listed for only part of it)
(1) L-Aspartate <=> 4-Phospho-L-aspartate. Reaction R00480 (Sthe_2674), as in step 1 of reaction sequence 6.
(2) 4-Phospho-L-aspartate <=> L-Aspartate 4-semialdehyde. Reaction R02291 (Sthe_1549), as in step 2 of reaction sequence 6.
(3) L-Aspartate 4-semialdehyde <=> (2S,4S)-4-Hydroxy-2,3,4,5-tetrahydrodipicolinate. L-Aspartate 4-semialdehyde + Pyruvate <=> (2S,4S)-4-Hydroxy-2,3,4,5-tetrahydrodipicolinate + H2O (R10147, EC 4.3.3.7). Catalysed by 4-hydroxy-tetrahydrodipicolinate synthase: Sthe_2802, Sthe_3503.
(4) (2S,4S)-4-Hydroxy-2,3,4,5-tetrahydrodipicolinate <=> 2,3,4,5-Tetrahydrodipicolinate. Reaction R04198 or R04199. No gene is listed for this step.
(5) 2,3,4,5-Tetrahydrodipicolinate <=> LL-2,6-Diaminoheptanedioate. Reaction R07613. No gene is listed for this step.
(6) LL-2,6-Diaminoheptanedioate <=> meso-2,6-Diaminoheptanedioate (R02735, EC 5.1.1.7). Catalysed by diaminopimelate epimerase: Sthe_2931.
(7) meso-2,6-Diaminoheptanedioate <=> L-Lysine. meso-2,6-Diaminoheptanedioate <=> L-Lysine + CO2 (R00451, EC 4.1.1.20). Catalysed by diaminopimelate decarboxylase: Sthe_0728, Sthe_2542.

Reaction sequence 14 (genes listed for only part of it)
(1) Acetyl-CoA + Oxaloacetate <=> Citrate. Citrate + CoA <=> Acetyl-CoA + H2O + Oxaloacetate (R00351, EC 2.3.3.1, 2.3.3.5). Catalysed by citrate synthase: Sthe_0650, Sthe_3481.
(2) Citrate <=> cis-Aconitate. Citrate <=> cis-Aconitate + H2O (R01325, EC 4.2.1.3). Catalysed by aconitate hydratase: Sthe_2772.
(3) cis-Aconitate <=> Isocitrate. Isocitrate <=> cis-Aconitate + H2O (R01900, EC 4.2.1.3). Catalysed by aconitate hydratase: Sthe_2772.
(4) Isocitrate <=> Glyoxylate. Reaction R00479. No gene is listed for this step.
(5) Acetyl-CoA + Glyoxylate <=> (S)-Malate. (S)-Malate + CoA <=> Acetyl-CoA + H2O + Glyoxylate (R00472, EC 2.3.3.9). Catalysed by malate synthase: Sthe_2906.
(6) (S)-Malate <=> Oxaloacetate. (S)-Malate + NAD+ <=> Oxaloacetate + NADH + H+ (R00342, EC 1.1.1.37). Catalysed by malate dehydrogenase: Sthe_1112.

Reaction sequence 15 (genes listed for only part of it)
(1) D-Glucose 1-phosphate <=> ADP-glucose. ATP + D-Glucose 1-phosphate <=> Diphosphate + ADP-glucose (R00948, EC 2.7.7.27). Catalysed by glucose-1-phosphate adenylyltransferase: Sthe_1838.
(2) ADP-glucose <=> Amylose. Reaction R02421. No gene is listed for this step.
(3) Amylose <=> Starch (R02110, EC 2.4.1.18). Catalysed by 1,4-alpha-glucan branching enzyme: Sthe_1091.
(4) Starch <=> Maltodextrin. Starch + n H2O <=> (n+1) Maltodextrin (R11261, EC 3.2.1.68). Catalysed by isoamylase: Sthe_2691.
(5) Maltodextrin <=> 1-alpha-D-[(1->4)-alpha-D-Glucosyl](n-1)-alpha-D-glucopyranoside (R01824, EC 5.4.99.15). Catalysed by (1->4)-alpha-D-glucan 1-alpha-D-glucosylmutase: Sthe_1089.
(6) 1-alpha-D-[(1->4)-alpha-D-Glucosyl](n-1)-alpha-D-glucopyranoside <=> alpha,alpha-Trehalose. 1-alpha-D-[(1->4)-alpha-D-Glucosyl](n-1)-alpha-D-glucopyranoside + H2O <=> alpha,alpha-Trehalose + Maltodextrin (R11256, EC 3.2.1.141). Catalysed by maltooligosyltrehalose trehalohydrolase: Sthe_1090.

Reaction sequence 16 (genes listed for only part of it)
(1) Ammonia <=> L-Glutamine. ATP + L-Glutamate + Ammonia <=> ADP + Orthophosphate + L-Glutamine (R00253, EC 6.3.1.2). Catalysed by glutamine synthetase: Sthe_2416, Sthe_2624, Sthe_2871.
(2) L-Glutamine <=> Carbamoyl phosphate. 2 ATP + L-Glutamine + HCO3- + H2O <=> 2 ADP + Orthophosphate + L-Glutamate + Carbamoyl phosphate (R00575, EC 6.3.5.5). Catalysed by carbamoyl-phosphate synthase large subunit: Sthe_0936; carbamoyl-phosphate synthase small subunit: Sthe_0935.
(3) Carbamoyl phosphate <=> L-Citrulline. Carbamoyl phosphate + L-Ornithine <=> Orthophosphate + L-Citrulline (R01398, EC 2.1.3.3). Catalysed by ornithine carbamoyltransferase: Sthe_1795.
(4) L-Citrulline <=> N-(L-Arginino)succinate. ATP + L-Citrulline + L-Aspartate <=> AMP + Diphosphate + N-(L-Arginino)succinate (R01954, EC 6.3.4.5). Catalysed by argininosuccinate synthase: Sthe_0206, Sthe_3259.
(5) N-(L-Arginino)succinate <=> L-Arginine. N-(L-Arginino)succinate <=> Fumarate + L-Arginine (R01086, EC 4.3.2.1). Catalysed by argininosuccinate lyase: Sthe_0205, Sthe_0900.
(6) L-Arginine <=> CO2 + Ammonia. Reaction R13308. No gene is listed for this step.

Reaction sequence 17 (genes listed for only part of it)
(1) L-Valine <=> 3-Methyl-2-oxobutanoic acid. Reaction R01214 (Sthe_0308, Sthe_0386), as in step 5 of reaction sequence 1.
(2) 3-Methyl-2-oxobutanoic acid <=> 2-Dehydropantoate. 5,10-Methylenetetrahydrofolate + 3-Methyl-2-oxobutanoic acid + H2O <=> Tetrahydrofolate + 2-Dehydropantoate (R01226, EC 2.1.2.11). Catalysed by 3-methyl-2-oxobutanoate hydroxymethyltransferase: Sthe_0698.
(3) 2-Dehydropantoate <=> (R)-Pantoate. (R)-Pantoate + NADP+ <=> 2-Dehydropantoate + NADPH + H+ (R02472, EC 1.1.1.169). Catalysed by 2-dehydropantoate 2-reductase: Sthe_3107.
(4) New starting compound: L-Aspartate <=> beta-Alanine. Reaction R00489. No gene is listed for this step.
(5) (R)-Pantoate + beta-Alanine <=> Pantothenate. ATP + (R)-Pantoate + beta-Alanine <=> AMP + Diphosphate + Pantothenate (R02473, EC 6.3.2.1). Catalysed by pantoate--beta-alanine ligase: Sthe_0699.

Reaction sequence 18
(1) Chorismate <=> Prephenate (R01715, EC 5.4.99.5). Catalysed by chorismate mutase: Sthe_1871.
(2) Prephenate <=> Phenylpyruvate. Prephenate <=> Phenylpyruvate + H2O + CO2 (R01373, EC 4.2.1.51). Catalysed by prephenate dehydratase: Sthe_1887.
(3) Phenylpyruvate <=> L-Phenylalanine. L-Phenylalanine + 2-Oxoglutarate <=> Phenylpyruvate + L-Glutamate (R00694, EC 2.6.1.1, 2.6.1.9). Catalysed by aspartate aminotransferase: Sthe_0843, Sthe_2604; histidinol-phosphate aminotransferase: Sthe_0434; aspartate aminotransferase: Sthe_3070.

Further reactions
* 3-Oxo-OPC8-CoA <=> OPC6-CoA. OPC6-CoA + Acetyl-CoA <=> CoA + 3-Oxo-OPC8-CoA (R07891, EC 2.3.1.16). Catalysed by acetyl-CoA acyltransferase: Sthe_2922.
* 3-Oxo-OPC6-CoA <=> OPC4-CoA. OPC4-CoA + Acetyl-CoA <=> CoA + 3-Oxo-OPC6-CoA (R07895, EC 2.3.1.16). Catalysed by acetyl-CoA acyltransferase: Sthe_2922.
* 3-Oxo-OPC4-CoA <=> (+)-7-Isojasmonic acid CoA. (+)-7-Isojasmonic acid CoA + Acetyl-CoA <=> CoA + 3-Oxo-OPC4-CoA (R07899, EC 2.3.1.16). Catalysed by acetyl-CoA acyltransferase: Sthe_2922.
* Acetyl-CoA <=> Acetoacetyl-CoA. 2 Acetyl-CoA <=> CoA + Acetoacetyl-CoA (R00238, EC 2.3.1.16, 2.3.1.9). Catalysed by acetyl-CoA C-acetyltransferase: Sthe_0112; acetyl-CoA acyltransferase: Sthe_2922.
* (5S,6S)-6-Amino-5-hydroxycyclohexa-1,3-diene-1-carboxylate <=> (1R,6S)-6-Amino-5-oxocyclohex-2-ene-1-carboxylate (R09707, EC 5.3.3.17). Catalysed by trans-2,3-dihydro-3-hydroxyanthranilate isomerase: Sthe_3051.
* 2-Phosphoglycolate <=> Glycolate. 2-Phosphoglycolate + H2O <=> Glycolate + Orthophosphate (R01334, EC 3.1.3.18). Catalysed by phosphoglycolate phosphatase: Sthe_0626, Sthe_2420.
* Glycolate + Oxygen <=> Glyoxylate + Hydrogen peroxide (R00475, EC 1.1.3.15). Catalysed by glycolate dehydrogenase FAD-linked subunit: Sthe_0985; glycolate dehydrogenase FAD-binding subunit: Sthe_0986; glycolate dehydrogenase iron-sulfur subunit: Sthe_0987.
* Glyoxylate + L-Glutamate <=> 2-Oxoglutarate + Glycine. Glycine + 2-Oxoglutarate <=> Glyoxylate + L-Glutamate (R00372, EC 2.6.1.-). Catalysed by 2-aminoadipate transaminase: Sthe_0315, Sthe_3286.
* Glycine <=> L-Serine. 5,10-Methylenetetrahydrofolate + Glycine + H2O <=> Tetrahydrofolate + L-Serine (R00945, EC 2.1.2.1). Catalysed by glycine hydroxymethyltransferase: Sthe_1283.
* Hydroxypyruvate <=> D-Glycerate. D-Glycerate + NAD+ <=> Hydroxypyruvate + NADH + H+ (R01388, EC 1.1.1.26). Catalysed by glyoxylate reductase: Sthe_1212, Sthe_2645.
* Glycine <=> Ammonia. Glycine + Tetrahydrofolate + NAD+ <=> 5,10-Methylenetetrahydrofolate + Ammonia + CO2 + NADH + H+ (R01221, EC 1.4.1.27). Catalysed by glycine cleavage system P protein (glycine dehydrogenase) subunit 1: Sthe_1285; glycine cleavage system P protein (glycine dehydrogenase) subunit 2: Sthe_0897; dihydrolipoyl dehydrogenase: Sthe_3478; glycine cleavage system T protein (aminomethyltransferase): Sthe_1287; glycine cleavage system H protein: Sthe_1286.
* 2-Methoxy-6-all-trans-polyprenyl-1,4-benzoquinol <=> 5-Methoxy-2-methyl-3-(all-trans-polyprenyl)benzene-1,4-diol. S-Adenosyl-L-methionine + 2-Methoxy-6-all-trans-polyprenyl-1,4-benzoquinol <=> S-Adenosyl-L-homocysteine + 5-Methoxy-2-methyl-3-(all-trans-polyprenyl)benzene-1,4-diol (R09737, EC 2.1.1.201). Catalysed by demethylmenaquinone methyltransferase / 2-methoxy-6-polyprenyl-1,4-benzoquinol methylase: Sthe_2942.
* D-Fructose 6-phosphate <=> D-Mannose 6-phosphate. D-Mannose 6-phosphate <=> D-Fructose 6-phosphate (R00772, EC 5.3.1.8). Catalysed by mannose-6-phosphate isomerase: Sthe_3465.
* D-Mannose 6-phosphate <=> D-Mannose 1-phosphate (R01818, EC 5.4.2.8). Catalysed by phosphomannomutase: Sthe_1355.
* D-Mannose 1-phosphate <=> GDP-mannose. GTP + D-Mannose 1-phosphate <=> Diphosphate + GDP-mannose (R00885, EC 2.7.7.13). Catalysed by mannose-1-phosphate guanylyltransferase: Sthe_0384.
* GDP-mannose <=> GDP-L-galactose (R00889, EC 5.1.3.18). Catalysed by GDP-D-mannose 3', 5'-epimerase: Sthe_3442.
* Anthraniloyl-CoA <=> 2-Methylquinolin-4-ol. Anthraniloyl-CoA + 2 Malonyl-CoA <=> 2-Methylquinolin-4-ol + 3 CO2 + 3 CoA (R12049, EC 2.3.1.-). Catalysed by acyl carrier protein: Sthe_0378.
* Indoleglycerol phosphate <=> Indole. Indoleglycerol phosphate <=> Indole + D-Glyceraldehyde 3-phosphate (R02340, EC 4.2.1.20). Catalysed by tryptophan synthase alpha chain: Sthe_1872; tryptophan synthase beta chain: Sthe_1873; tryptophan synthase beta chain: Sthe_2950.
* L-Methionine <=> S-Adenosyl-L-methionine. Orthophosphate + Diphosphate + S-Adenosyl-L-methionine <=> ATP + L-Methionine + H2O (R00177, EC 2.5.1.6). Catalysed by S-adenosylmethionine synthetase: Sthe_1122.

Name of this pathway: Biosynthesis of secondary metabolites - Sphaerobacter thermophilus
KEGG pathway sti01110
Class: Pathway map
